One subsystem of Lactobacillus backii strain TMW 1.1989 (Tjmoutinho/Lactobacillus), a genome-scale metabolic model of Loigolactobacillus backii: 4 reactions and 2 genes.
The model file names no subsystems; reactions are grouped by the subsystem or pathway that their identifiers have in BiGG, VMH, KEGG or MetaCyc, so a group may be only a fragment of its pathway.

1. rxn04779, EC 3.5.4.-
   H2O + H+ + Cyromazine ⇌ NH3 + N-Cyclopropylammeline  (cytosol)
   Genes: 375175_._20_._peg_._2103

2. rxn04780, EC 3.5.4.-
   H2O + H+ + N-Cyclopropylammeline ⇌ NH3 + N-Cyclopropylammelide  (cytosol)
   Genes: 375175_._20_._peg_._2103

3. rxn04781, EC 3.5.4.-
   H2O + H+ + N-Cyclopropylammelide ⇌ Cyanuric acid + Cyclopropylamine  (cytosol)
   Genes: 375175_._20_._peg_._2103

4. biuret amidohydrolase, EC 3.5.1.84
   H2O + Biuret ⇌ NH3 + Allophanate  (cytosol)
   Genes: 375175_._20_._peg_._2118

Genes: 375175_._20_._peg_._2103, 375175_._20_._peg_._2118

Subsystem: Atrazine degradation